Organism: Homo sapiens
Category: Metabolite Pathway / Metabolic

## Description
A triglyceride (TG, triacylglycerol, TAG, or triacylglyceride) is an ester derived from glycerol and three fatty acids. Triglycerides are the main constituents of body fat in humans and other animals, as well as vegetable fat. They are also present in the blood to enable the bidirectional transference of adipose fat and blood glucose from the liver, and are a major component of human skin oils. (Wikipedia) De novo biosynthesis of triglycerides is also known as the phosphatidic acid pathway, and it is mainly associated with the liver and adipose tissue. All membrane-localized enzymes are coloured dark green in the image. First, dihydroxyacetone phosphate (or glycerone phosphate) from glycolysis is used by the cytosolic enzyme glycerol-3-phosphate dehydrogenase [NAD(+)] to synthesize sn-glycerol 3-phosphate. Second, the mitochondrial outer membrane enzyme glycerol-3-phosphate acyltransferase esterifies an acyl-group to the sn-1 position of sn-glycerol 3-phosphate to form 1-acyl-sn-glycerol 3-phosphate (lysophosphatidic acid or LPA). The next three steps are localized to the endoplasmic reticulum membrane. The enzyme 1-acyl-sn-glycerol-3-phosphate acyltransferase converts LPA into phosphatidic acid (1,2-diacyl-sn-glycerol 3-phosphate) by esterifying an acyl-group to the sn-2 position of the glycerol backbone. Next, magnesium-dependent phosphatidate phosphatase catalyzes the conversion of phosphatidic acid into diacylglycerol. Last, the enzyme diacylglycerol O-acyltransferase synthesizes triacylglycerol from diacylglycerol and a fatty acyl-CoA.

## Proteins
Glycerol-3-phosphate acyltransferase 1, mitochondrial (GPAM, Q9HCL2); Glycerol-3-phosphate dehydrogenase [NAD(+)], cytoplasmic (GPD1, P21695); 1-acyl-sn-glycerol-3-phosphate acyltransferase alpha (AGPAT1, Q99943); Diacylglycerol O-acyltransferase 1 (DGAT1, O75907); Phosphatidate phosphatase LPIN1 (LPIN1, Q14693)

## Metabolites
Adrenoyl-CoA; Coenzyme A; DG(18:2(9Z,12Z)/22:5(4Z,7Z,10Z,13Z,16Z)/0:0); Dihydroxyacetone phosphate; Glycerol 3-phosphate; Hydrogen Ion; LPA(18:2(9Z,12Z)/0:0); Linoleoyl-CoA; NAD; NADH; Osbondoyl-CoA; PA(18:2(9Z,12Z)/22:5(4Z,7Z,10Z,13Z,16Z)); Phosphate; TG(18:2(9Z,12Z)/22:5(4Z,7Z,10Z,13Z,16Z)/22:4(7Z,10Z,13Z,16Z)); Water

## Reactions
1. NADH + Dihydroxyacetone phosphate + Hydrogen Ion => NAD + Glycerol 3-phosphate; catalysed by Glycerol-3-phosphate dehydrogenase [NAD(+)], cytoplasmic (GPD1)
2. Linoleoyl-CoA + Glycerol 3-phosphate => Coenzyme A + LPA(18:2(9Z,12Z)/0:0); catalysed by Glycerol-3-phosphate acyltransferase 1, mitochondrial (GPAM)
3. Osbondoyl-CoA + LPA(18:2(9Z,12Z)/0:0) => Coenzyme A + PA(18:2(9Z,12Z)/22:5(4Z,7Z,10Z,13Z,16Z)); catalysed by 1-acyl-sn-glycerol-3-phosphate acyltransferase alpha (AGPAT1)
4. Water + PA(18:2(9Z,12Z)/22:5(4Z,7Z,10Z,13Z,16Z)) => DG(18:2(9Z,12Z)/22:5(4Z,7Z,10Z,13Z,16Z)/0:0) + Phosphate; catalysed by Phosphatidate phosphatase LPIN1 (LPIN1)
5. DG(18:2(9Z,12Z)/22:5(4Z,7Z,10Z,13Z,16Z)/0:0) + Adrenoyl-CoA => Coenzyme A + TG(18:2(9Z,12Z)/22:5(4Z,7Z,10Z,13Z,16Z)/22:4(7Z,10Z,13Z,16Z)); catalysed by Diacylglycerol O-acyltransferase 1 (DGAT1)

## Linked pathways
Glycolysis via Dihydroxyacetone phosphate

## References
PMID 18238778, PMID 21873652, PMID 16214399, PMID 8944226, PMID 24549054, PMID 7772607, PMID 14702039, PMID 17974005

Pathway: De Novo Triacylglycerol Biosynthesis TG(18:2(9Z,12Z)/22:5(4Z,7Z,10Z,13Z,16Z)/22:4(7Z,10Z,13Z,16Z)) (SMP0024344, PW025219)